One subsystem of Path2Models BMID000000141546, a genome-scale metabolic model of Methanocaldococcus fervens (strain DSM 4213 / JCM 157852 / AG86): 3 reactions and 2 genes.
The model assigns no subsystems; reactions are grouped by the KEGG pathway of their KEGG reaction, so a group may be only a fragment of its pathway. Arrows are two-way because the pipeline did not curate directions.

reaction | equation | compartment | EC | gene rule | PMID
L-Valine:2-oxoglutarate aminotransferase | 3-methyl-2-oxobutanoate + L-glutamate <=> L-valine zwitterion + 2-oxoglutarate | intracellular | 2.6.1.42, 2.6.1.6 | ilvE [Mefer_0910] or MetaCyc_GHUI_937_MONOMER | -
L-Isoleucine:2-oxoglutarate aminotransferase | 2-oxoglutarate + L-isoleucine zwitterion <=> (S)-3-methyl-2-oxovalerate + L-glutamate | intracellular | 2.6.1.42, 2.6.1.67 | ilvE [Mefer_0910] or MetaCyc_GHUI_937_MONOMER | -
L-Leucine:2-oxoglutarate aminotransferase | 4-methyl-2-oxopentanoate + L-glutamate <=> L-leucine zwitterion + 2-oxoglutarate | intracellular | 2.6.1.42, 2.6.1.6, 2.6.1.67 | ilvE [Mefer_0910] or MetaCyc_GHUI_937_MONOMER | -

Genes: ilvE, MetaCyc_GHUI_937_MONOMER

Subsystem: Glucosinolate biosynthesis